2702.178 (emmamglass/Gardnerella_Pangenome): Transport
Organism: Gardnerella vaginalis
40 reactions.
The model file names no subsystems; reactions are grouped by the subsystem or pathway that their identifiers have in BiGG, VMH, KEGG or MetaCyc, so a group may be only a fragment of its pathway.

1. Cotransport of L-histidine and H+ (rxn44825_c)
   2 H+ [extracellular] + 2 L-Histidine [extracellular] <=> 2 H+ [cytosol] + 2 L-Histidine [cytosol]

2. rxn11327 (rxn11327_c)
   Histidine [extracellular] + H+ [extracellular] <=> H+ [cytosol] + L-Histidine [cytosol]

3. Co(III) Reductase: S. oneidensis (rxn13679_c)
   methymenaquinol 7 [extracellular] + 2 Co3+ [extracellular] <=> methylmenaquinone 7 [cytosol] + 2 H+ [cytosol] + 2 Co2+ [cytosol]

4. cobalt (Co+2) transport via diffusion (extracellular to periplasm) (rxn08241_c)
   Co2+ [extracellular] <=> Co2+ [cytosol]

5. Tetrathionate Reductase (rxn13752_c)
   Tetrathionate [extracellular] + methymenaquinol 7 [extracellular] <=> 2 H2S2O3 [cytosol] + methylmenaquinone 7 [cytosol]

6. Manganese oxide reductase (rxn13724_c)
   2 H+ [extracellular] + methymenaquinol 7 [extracellular] + Manganese(IV) oxide [extracellular] <=> 2 H2O [cytosol] + Mn2+ [cytosol] + methylmenaquinone 7 [cytosol]

7. manganese (Mn+2) transport out via proton antiport (periplasm) (rxn08946_c)
   Mn2+ [extracellular] + H+ [extracellular] <=> Mn2+ [cytosol] + H+ [cytosol]

8. calcium (Ca+2) transport out via proton antiport (periplasm) (rxn08185_c), EC 2.A.19.-.-
   Ca2+ [extracellular] + H+ [extracellular] <=> Ca2+ [cytosol] + H+ [cytosol]

9. ADP:ATP exchange (rxn45866_c)
   Phosphate [extracellular] <=> ATP [cytosol] + ADP [cytosol] + Phosphate [cytosol]

10. Mitochondrial thiamine pyrophosphate carrier 1 (rxn13096_c)
   TPP [extracellular] <=> TPP [cytosol]

11. Light_rxn_2 (rxn31585_c)
   3 ADP [cytosol] + 3 Phosphate [extracellular] + 14 H+ [extracellular] <=> 3 H2O [cytosol] + 3 ATP [cytosol] + 11 H+ [cytosol]

12. Intracellular_FADH2_transport (rxn31570_c)
   FADH2 [extracellular] <=> FADH2 [cytosol]

13. Transport of dethiobiotin, mitochondrial (rxn13121_c)
   Dethiobiotin [extracellular] <=> Dethiobiotin [cytosol]

14. Transport of 4-methyl-2-oxopentanoate, mitochondrial (rxn13113_c)
   4MOP [extracellular] <=> 4MOP [cytosol]

15. Squalene-2,3-epoxide endoplamic reticular transport (rxn09640_c)
   Squalene 2,3-oxide [extracellular] <=> Squalene 2,3-oxide [cytosol]

16. magnesium (Mg+2) transport in/out via proton antiport (periplasm) (rxn08921_c)
   2 H+ [extracellular] + Mg [extracellular] <=> 2 H+ [cytosol] + Mg [cytosol]

17. electrogenic potassium:proton antiport (rxn41398_c)
   2 H+ [extracellular] + K+ [extracellular] <=> K+ [cytosol] + 2 H+ [cytosol]

18. sodium proton antiporter (H:NA is 1.5) (periplasm) (rxn08982_c)
   3 H+ [extracellular] + 2 Na+ [extracellular] <=> 2 Na+ [cytosol] + 3 H+ [cytosol]

19. 3Mop Reversible Trasport (rxn11317_c)
   3MOP [extracellular] <=> 3MOP [cytosol]

20. Trans-Rxn0-474.Cp (rxn09032_c)
   O2 [extracellular] <=> O2 [cytosol]

21. Ferric Iron Updtake (Oxidizing), Plasma Membrane (rxn34424_c)
   O2 [extracellular] + 4 H+ [extracellular] + 4 Fe2+ [extracellular] <=> 2 H2O [cytosol] + 4 fe3 [cytosol]

22. Cotransport of L-alanine and H+ (rxn47859_c)
   2 L-Alanine [extracellular] + 2 H+ [extracellular] <=> 2 L-Alanine [cytosol] + 2 H+ [cytosol]

23. Na+/Proline-L Symporter (rxn05221_c)
   L-Proline [extracellular] + Na+ [extracellular] <=> L-Proline [cytosol] + Na+ [cytosol]

24. Cotransport of L-phenylalanine and H+ (rxn40745_c)
   2 L-Phenylalanine [extracellular] + 2 H+ [extracellular] <=> 2 L-Phenylalanine [cytosol] + 2 H+ [cytosol]

25. Asparagine/Na+ symporter (rxn34491_c)
   L-Asparagine [extracellular] + Na+ [extracellular] <=> L-Asparagine [cytosol] + Na+ [cytosol]

26. Cotransport of L-glycine and H+ (rxn42058_c)
   2 Glycine [extracellular] + 2 H+ [extracellular] <=> 2 Glycine [cytosol] + 2 H+ [cytosol]

27. Cotransport of L-methionine and H+ (rxn47471_c)
   2 L-Methionine [extracellular] + 2 H+ [extracellular] <=> 2 L-Methionine [cytosol] + 2 H+ [cytosol]

28. sodium independent glutamine/arginine exchange (rxn27379_c)
   L-Arginine [extracellular] + L-Glutamine [extracellular] <=> L-Arginine [cytosol] + L-Glutamine [cytosol]

29. aspartate-glutamate peroxisomal shuttle (rxn09865_c)
   L-Glutamate [extracellular] + L-Aspartate [extracellular] <=> L-Glutamate [cytosol] + L-Aspartate [cytosol]

30. Cotransport of L-cysteine and H+ (rxn47074_c)
   2 H+ [extracellular] + 2 L-Cysteine [extracellular] <=> 2 H+ [cytosol] + 2 L-Cysteine [cytosol]

31. Cotransport of L-leucine and H+ (rxn46214_c)
   2 H+ [extracellular] + 2 L-Leucine [extracellular] <=> 2 H+ [cytosol] + 2 L-Leucine [cytosol]

32. L-Lysine Transport Out Via Proton Antiport Reversible (rxn05305_c)
   L-Lysine [extracellular] + H+ [extracellular] <=> L-Lysine [cytosol] + H+ [cytosol]

33. L-Valine Transport In Via Sodium Symport (rxn05242_c)
   L-Valine [extracellular] + Na+ [extracellular] <=> L-Valine [cytosol] + Na+ [cytosol]

34. L-tyrosine transport via diffusion (extracellular to periplasm) (rxn09339_c)
   L-Tyrosine [extracellular] <=> L-Tyrosine [cytosol]

35. tryptophan uptake (rxn05222_c)
   L-Tryptophan [extracellular] <=> L-Tryptophan [cytosol]

36. glucose transport via diffusion (extracellular to periplasm) (rxn08617_c)
   D-Glucose [extracellular] <=> D-Glucose [cytosol]

37. L-threonine  via sodium symport (periplasm) (rxn09306_c)
   L-Threonine [extracellular] + Na+ [extracellular] <=> L-Threonine [cytosol] + Na+ [cytosol]

38. Chloride/Proton Antiport (rxn08233_c)
   2 Cl- [extracellular] + H+ [extracellular] <=> H+ [cytosol] + 2 Cl- [cytosol]

39. L-isoleucine transport via diffusion (extracellular to periplasm) (rxn08747_c)
   L-Isoleucine [extracellular] <=> L-Isoleucine [cytosol]

40. Cotransport of L-serine and H+ (rxn42988_c)
   2 L-Serine [extracellular] + 2 H+ [extracellular] <=> 2 L-Serine [cytosol] + 2 H+ [cytosol]